"Riboflavin metabolism" in an organism or community that the file does not name
Subsystem of iPfu, Genome-scale metabolic model of Pyrococcus furiosus Strain DSM 3638 (zhanglab/GEM-iPfu), a genome-scale metabolic model of an organism or community that the file does not name. It holds 3 reactions and 1 gene.

1. 2,5-Diamino-6-hydroxy-4-(5-phosphoribosylamino)-pyrimidine 2-aminohydrolase, EC 3.5.4.26
   H2O + 2,5-Diamino-6-(5-phospho-D-ribosylamino)pyrimidin-4(3H)-one <=> Ammonia + 5-Amino-6-(5'-phosphoribosylamino)uracil  (cytosol)
   Genes: PF0062

2. 5-amino-6-(5-phosphoribitylamino)uracil:NADP+ 1-oxidoreductase, EC 1.1.1.193
   NADPH + Proton (H+) + 5-Amino-6-(5'-phosphoribosylamino)uracil <=> NADP + 5-Amino-6-(5'-phospho-D-ribitylamino)uracil  (cytosol)
   Genes: PF0062

3. 5-amino-6-(5-phospho-D-ribitylamino)uracil phosphohydrolase, EC 3.1.3.104
   H2O + 5-Amino-6-(5'-phospho-D-ribitylamino)uracil <=> Phosphate + 5-Amino-6-(1-D-ribitylamino)uracil  (cytosol)
   Note: "fill gap of biosynthesis of FAD"